KBase model GCF_000009145.1: One carbon pool by folate
Organism: Nitrosomonas europaea ATCC 19718
7 reactions and 5 genes.
The model file names no subsystems; reactions are grouped by the subsystem or pathway that their identifiers have in BiGG, VMH, KEGG or MetaCyc, so a group may be only a fragment of its pathway.

1. 5-methyltetrahydrofolate:NADP+ oxidoreductase (rxn00910_c0), EC 1.5.1.20
   NADP + 5-Methyltetrahydrofolate <-> NADPH + H+ + 5-10-Methylenetetrahydrofolate  (cytosol)
   Genes: ALW85_RS03460

2. 5,10-methylenetetrahydrofolate:NADP+ oxidoreductase (rxn00907_c0), EC 1.5.1.5
   NADP + 5-10-Methylenetetrahydrofolate <-> NADPH + 5-10-Methenyltetrahydrofolate  (cytosol)
   Genes: ALW85_RS01910

3. 5,10-Methenyltetrahydrofolate 5-hydrolase(decyclizing) (rxn01211_c0), EC 3.5.4.9
   H2O + 5-10-Methenyltetrahydrofolate <-> H+ + 10-Formyltetrahydrofolate  (cytosol)
   Genes: ALW85_RS01910

4. 5-methyltetrahydrofolate:NAD+ oxidoreductase (rxn04954_c0), EC 1.5.1.20
   NAD + 5-Methyltetrahydrofolate <-> NADH + H+ + 5-10-Methylenetetrahydrofolate  (cytosol)
   Genes: ALW85_RS03460

5. 5-Formyltetrahydrofolate cyclo-ligase (ADP-forming) (rxn01653_c0), EC 6.3.3.2
   ATP + 5-Formyltetrahydrofolate -> ADP + Phosphate + 5-10-Methenyltetrahydrofolate  (cytosol)
   Genes: ALW85_RS00335

6. 5,6,7,8-Tetrahydrofolate:NADP+ oxidoreductase (rxn00686_c0), EC 1.5.1.3
   NADP + Tetrahydrofolate <-> NADPH + H+ + Dihydrofolate  (cytosol)
   Genes: ALW85_RS06050 or ALW85_RS02990

7. Dihydrofolate:NADP+ oxidoreductase (rxn01602_c0), EC 1.5.1.3
   NADP + Dihydrofolate <-> NADPH + H+ + Folate  (cytosol)
   Genes: ALW85_RS06050 or ALW85_RS02990

Genes: ALW85_RS03460, ALW85_RS01910, ALW85_RS00335, ALW85_RS06050, ALW85_RS02990